140.36 (emmamglass/Bacterial_Pathogens_GENRE_Database): Glutathione metabolism
Organism: Borrelia hermsii
4 reactions and 2 genes.
The model file names no subsystems; reactions are grouped by the subsystem or pathway that their identifiers have in BiGG, VMH, KEGG or MetaCyc, so a group may be only a fragment of its pathway.
Identifiers like bhr:BH0608 are KEGG genes, often of other species, which seem to stand in for this genome's matching genes.

- H2O2 + 2 GSH -> 2 H2O + Oxidized glutathione in the cytosol. GLUTATHIONE PEROXIDASE 6 (EC 1.11.1.9), encoded by bhr:BH0519A.
- R-S-Cysteinylglycine + H2O <-> R-S-Alanine + Glycine in the cytosol. Cytosol Aminopeptidase (EC 3.4.11.1, 3.4.11.2, 3.4.11.23), encoded by bhr:BH0608.
- Cys-Gly + H2O <-> Glycine + L-Cysteine in the cytosol. L-cysteinylglycine dipeptidase (EC 3.4.11.1, 3.4.11.2, 3.4.11.23), encoded by bhr:BH0608.
- H2O + GSH <-> L-Glutamate + Cys-Gly in the cytosol. Glutathione Hydrolase (EC 2.3.2.2, 3.4.19.13), no gene assigned.

Genes: bhr:BH0519A, bhr:BH0608